Nicotinate and nicotinamide metabolism - Sphingopyxis sp. BSN-002
KEGG pathway spbs00760
Organism: Sphingopyxis sp. BSN-002 (Prokaryotes > Bacteria > Alphaproteobacteria > Sphingopyxis)
Derived from the reference map by orthology, which does not show that the pathway is active here.
Class: Metabolism > Metabolism of cofactors and vitamins

NAD biosynthesis, aspartate => quinolinate => NAD (module M00115, complete in this genome)
1. L-Aspartate => Iminoaspartate. L-Aspartate + Oxygen <=> Iminoaspartate + Hydrogen peroxide (R00481, EC 1.4.3.16). Catalysed by L-aspartate oxidase: nadB (L7H23_12460).
2. Iminoaspartate => Quinolinate. Quinolinate + 2 H2O + Orthophosphate <=> Iminoaspartate + Glycerone phosphate (R04292, EC 2.5.1.72). Catalysed by quinolinate synthase: nadA (L7H23_15790).
3. Quinolinate => Nicotinate D-ribonucleotide. Nicotinate D-ribonucleotide + Diphosphate + CO2 <=> Quinolinate + 5-Phospho-alpha-D-ribose 1-diphosphate (R03348, EC 2.4.2.19). Catalysed by nicotinate-nucleotide pyrophosphorylase (carboxylating): nadC (L7H23_02915).
4. Nicotinate D-ribonucleotide <=> Deamino-NAD+. ATP + Nicotinate D-ribonucleotide <=> Diphosphate + Deamino-NAD+ (R03005, EC 2.7.7.1, 2.7.7.18). Catalysed by nicotinate-nucleotide adenylyltransferase: L7H23_14460; bifunctional NMN adenylyltransferase/nudix hydrolase: L7H23_07905.
5. Deamino-NAD+ => NAD+. ATP + Deamino-NAD+ + Ammonia <=> AMP + Diphosphate + NAD+ (R00189, EC 6.3.1.5). Catalysed by NAD+ synthase: L7H23_10290.

Further reactions
  Succinate semialdehyde => Succinate. Succinate semialdehyde + NAD+ + H2O <=> Succinate + NADH + H+ (R00713, EC 1.2.1.16). Catalysed by succinate-semialdehyde dehydrogenase / glutarate-semialdehyde dehydrogenase: L7H23_14175.
  Succinate semialdehyde => Succinate. Succinate semialdehyde + NADP+ + H2O <=> Succinate + NADPH + H+ (R00714, EC 1.2.1.16, 1.2.1.79). Catalysed by succinate-semialdehyde dehydrogenase / glutarate-semialdehyde dehydrogenase: L7H23_14175.
  Nicotinate D-ribonucleotide => Nicotinate D-ribonucleoside. Nicotinate D-ribonucleotide + H2O <=> Nicotinate D-ribonucleoside + Orthophosphate (R03346, EC 3.1.3.5). Catalysed by 5'/3'-nucleotidase: surE (L7H23_17615).
  Deamino-NAD+ => Nicotinate D-ribonucleotide. Deamino-NAD+ + H2O <=> AMP + Nicotinate D-ribonucleotide (R03004, EC 3.6.1.22, 3.6.1.9). Catalysed by NAD+ diphosphatase: nudC (L7H23_08925); nucleoside triphosphate diphosphatase: mazG (L7H23_01465).
  NAD+ => Nicotinamide D-ribonucleotide. NAD+ + H2O <=> AMP + Nicotinamide D-ribonucleotide (R00103, EC 3.6.1.22, 3.6.1.9). Catalysed by NAD+ diphosphatase: nudC; nucleoside triphosphate diphosphatase: mazG.
  Nicotinamide D-ribonucleotide <=> NAD+. ATP + Nicotinamide D-ribonucleotide <=> Diphosphate + NAD+ (R00137, EC 2.7.7.1, 2.7.7.18). Catalysed by nicotinate-nucleotide adenylyltransferase: L7H23_14460; bifunctional NMN adenylyltransferase/nudix hydrolase: L7H23_07905.
  NAD+ => NADP+. ATP + NAD+ <=> ADP + NADP+ (R00104, EC 2.7.1.23). Catalysed by NAD+ kinase: L7H23_16400.
  NAD+ => Nicotinamide. NAD+ + Histone N6-acetyl-L-lysine + H2O <=> Nicotinamide + Histone-L-lysine + O-Acetyl-ADP-ribose + H+ (R10633, EC 2.3.1.286). Catalysed by NAD-dependent protein deacetylase/lipoamidase: L7H23_09365.
  NAD+ => Nicotinamide. NAD+ + Protein N6-acetyl-L-lysine + H2O <=> Nicotinamide + Protein lysine + O-Acetyl-ADP-ribose + H+ (R10634, EC 2.3.1.286). Catalysed by NAD-dependent protein deacetylase/lipoamidase: L7H23_09365.
  NAD+ <=> NADP+. NADPH + NAD+ + H+ <=> NADP+ + NADH + H+ (R13176, EC 7.1.1.1). Catalysed by proton-translocating NAD(P)+ transhydrogenase subunit alpha: L7H23_00350, L7H23_00360; proton-translocating NAD(P)+ transhydrogenase subunit beta: L7H23_00365.
  Nicotinamide D-ribonucleotide <=> Nicotinamide. Nicotinamide D-ribonucleotide + Diphosphate <=> Nicotinamide + 5-Phospho-alpha-D-ribose 1-diphosphate (R01271, EC 2.4.2.12). Catalysed by nicotinamide phosphoribosyltransferase: L7H23_07900.
  Nicotinamide D-ribonucleotide => Nicotinate D-ribonucleotide. Nicotinamide D-ribonucleotide + H2O <=> Nicotinate D-ribonucleotide + Ammonia (R02322, EC 3.5.1.42). Catalysed by nicotinamide-nucleotide amidase: L7H23_01415.
  Nicotinamide D-ribonucleotide => Nicotinamide-beta-riboside. Nicotinamide D-ribonucleotide + H2O <=> Nicotinamide-beta-riboside + Orthophosphate (R02323, EC 3.1.3.5). Catalysed by 5'/3'-nucleotidase: surE.

Modules complete in this genome
  NAD biosynthesis, aspartate => quinolinate => NAD (M00115)
